One subsystem of 698951.3 (emmamglass/bacterialvaginosis_interactions), a genome-scale metabolic model of Gardnerella vaginalis 75712: 6 reactions and 7 genes.
The model file names no subsystems; reactions are grouped by the subsystem or pathway that their identifiers have in BiGG, VMH, KEGG or MetaCyc, so a group may be only a fragment of its pathway.
Gene identifiers with a prefix, such as vir:X953_15095, appear to be sequence matches in KEGG and can belong to other species.

reaction | equation | compartment | EC | gene rule | PMID
Sulfatide sulfohydrolase | Sulfatide + H2O <-> Cerebroside + Sulfate + H+ | cytosol | 3.1.6.1, 3.1.6.8 | vir:X953_15095 | -
Acylneuraminyl hydrolase | 5-acetamido-3,5-dideoxy-D-glycero-beta-D-galacto-non-2-ulopyranosonate + Cerebroside <-> GM4 + H2O | cytosol | 3.2.1.18 | gvh:HMPREF9231_0063 or gvg:HMPREF0421_20186 | -
R06099 | LacCer + H2O <-> alpha-D-Galactose + Glucocerebroside | cytosol | 3.2.1.23 | alus:STSP2_02529 or bbp:BBPR_0482 or gvh:HMPREF9231_1385 or tit:Thit_0052 | -
ATP:sphinganine 1-phosphotransferase | Sphinganine + ATP <-> Sphinganine 1-phosphate + ADP + H+ | cytosol | 2.7.1.91 | - | -
Sphinganine:NADP+ 3-oxidoreductase | NADP + Sphinganine <-> 3-Dehydrosphinganine + NADPH + H+ | cytosol | 1.1.1.102 | - | -
Palmitoyl-CoA:L-serine C-palmitoyltransferase (decarboxylating) | L-Serine + H+ + Palmitoyl-CoA <-> 3-Dehydrosphinganine + CoA + CO2 | cytosol | 2.3.1.50 | - | -

Genes: vir:X953_15095, alus:STSP2_02529, bbp:BBPR_0482, gvh:HMPREF9231_1385, tit:Thit_0052, gvh:HMPREF9231_0063, gvg:HMPREF0421_20186

Subsystem: Sphingolipid metabolism